GCA_014931415.1 (dienerlab/2026_strain_course): L-threonine biosynthesis
Organism: an organism or community that the file does not name
3 reactions and 2 genes.

- ATP + L-Homoserine => H+ + ADP + O-Phospho-L-homoserine in the cytosol. ATP:L-homoserine O-phosphotransferase (EC 2.7.1.39), encoded by CP063121_1_1019. KEGG R01771; MetaNetX MNXR100737.
- H2O + O-Phospho-L-homoserine <=> Phosphate + L-Threonine in the cytosol. O-phospho-L-homoserine phosphate-lyase (adding water;L-threonine-forming) (EC 4.2.3.1), encoded by CP063121_1_1020. KEGG R01466; MetaNetX MNXR104846.
- H2O + 4-(Phosphonooxy)-threonine <=> Phosphate + 4-Hydroxy-L-threonine in the cytosol. O-Phospho-4-hydroxy-L-threonine phospho-lyase (adding water) (EC 4.2.3.1), encoded by CP063121_1_1020. KEGG R05086; MetaNetX MNXR95024.

Genes: CP063121_1_1020, CP063121_1_1019